Organism: Mus musculus
Category: Metabolic
Propagated by homology from PW035460

Summary:
A triglyceride (TG, triacylglycerol, TAG, or triacylglyceride) is an ester derived from glycerol and three fatty acids. Triglycerides are the main constituents of body fat in humans and other animals, as well as vegetable fat. They are also present in the blood to enable the bidirectional transference of adipose fat and blood glucose from the liver, and are a major component of human skin oils. (Wikipedia) De novo biosynthesis of triglycerides is also known as the phosphatidic acid pathway, and it is mainly associated with the liver and adipose tissue. All membrane-localized enzymes are coloured dark green in the image. First, dihydroxyacetone phosphate (or glycerone phosphate) from glycolysis is used by the cytosolic enzyme glycerol-3-phosphate dehydrogenase [NAD(+)] to synthesize sn-glycerol 3-phosphate. Second, the mitochondrial outer membrane enzyme glycerol-3-phosphate acyltransferase esterifies an acyl-group to the sn-1 position of sn-glycerol 3-phosphate to form 1-acyl-sn-glycerol 3-phosphate (lysophosphatidic acid or LPA). The next three steps are localized to the endoplasmic reticulum membrane. The enzyme 1-acyl-sn-glycerol-3-phosphate acyltransferase converts LPA into phosphatidic acid (1,2-diacyl-sn-glycerol 3-phosphate) by esterifying an acyl-group to the sn-2 position of the glycerol backbone. Next, magnesium-dependent phosphatidate phosphatase catalyzes the conversion of phosphatidic acid into diacylglycerol. Last, the enzyme diacylglycerol O-acyltransferase synthesizes triacylglycerol from diacylglycerol and a fatty acyl-CoA.

Reactions among these elements:
1. Dihydroxyacetone phosphate + NADH => Glycerol 3-phosphate + NAD; catalysed by Glycerol-3-phosphate dehydrogenase [NAD(+)], cytoplasmic (Gpd1)
2. Eicosadienoyl-CoA + Glycerol 3-phosphate => Coenzyme A + LysoPA(20:2(11Z,14Z)/0:0); catalysed by Glycerol-3-phosphate acyltransferase (Gpam)
3. LysoPA(20:2(11Z,14Z)/0:0) + Palmitoleyl-CoA => Coenzyme A + PA(20:2(11Z,14Z)/16:1(9Z)); catalysed by 1-Acyl-sn-glycerol-3-phosphate acyltransferase
4. PA(20:2(11Z,14Z)/16:1(9Z)) + Water => DG(20:2(11Z,14Z)/16:1(9Z)/0:0) + Phosphate; catalysed by Phosphatidate phosphatase
5. DG(20:2(11Z,14Z)/16:1(9Z)/0:0) + Eicosadienoyl-CoA => TG(20:2(11Z,14Z)/16:1(9Z)/20:2(11Z,14Z)) + Coenzyme A; catalysed by Diacylglycerol O-acyltransferase

Proteins:
Glycerol-3-phosphate dehydrogenase [NAD(+)], cytoplasmic (Gpd1, P13707); Glycerol-3-phosphate dehydrogenase [NAD(+)], cytoplasmic (Gpd1, Q5DTS5); Glycerol-3-phosphate acyltransferase; 1-acyl-sn-glycerol-3-phosphate acyltransferase

Genes in the diagram:
Gpam, Agpat1, Lpin1, Dgat1

Metabolites:
Coenzyme A; DG(20:2(11Z,14Z)/16:1(9Z)/0:0); Dihydroxyacetone phosphate; Eicosadienoyl-CoA; Glycerol 3-phosphate; Hydrogen Ion; LysoPA(20:2(11Z,14Z)/0:0); NAD; NADH; PA(20:2(11Z,14Z)/16:1(9Z)); Palmitoleyl-CoA; Phosphate; TG(20:2(11Z,14Z)/16:1(9Z)/20:2(11Z,14Z)); Water

Pathway: De Novo Triacylglycerol Biosynthesis TG(20:2(11Z,14Z)/16:1(9Z)/20:2(11Z,14Z)) (PW142709)